# Fatty acid degradation - Rhodopseudomonas sp. P2A-2r
KEGG pathway rhor00071
Organism: Rhodopseudomonas sp. P2A-2r (Prokaryotes > Bacteria > Alphaproteobacteria > Rhodopseudomonas)
Projected from a reference pathway through KEGG orthologs, so not all of it need apply to this organism.
Only part of this genome's gene assignments is listed here.
Class: Metabolism > Lipid metabolism

beta-Oxidation (module M00087, complete in this genome):
1) Palmitoyl-CoA => trans-Hexadec-2-enoyl-CoA. Palmitoyl-CoA + FAD <=> trans-Hexadec-2-enoyl-CoA + FADH2 (R01279, EC 1.3.8.7). Catalysed by acyl-CoA dehydrogenase: ONR75_04565, ONR75_04570, ONR75_07810, ONR75_13995, ONR75_19045, ONR75_20865, ONR75_28235, ONR75_29755.
2) trans-Hexadec-2-enoyl-CoA <=> (S)-3-Hydroxyhexadecanoyl-CoA. (S)-3-Hydroxyhexadecanoyl-CoA <=> trans-Hexadec-2-enoyl-CoA + H2O (R04738, EC 4.2.1.17). Catalysed by 3-hydroxyacyl-CoA dehydrogenase / enoyl-CoA hydratase / 3-hydroxybutyryl-CoA epimerase: ONR75_23800, ONR75_29700, ONR75_31640.
3) (S)-3-Hydroxyhexadecanoyl-CoA <=> 3-Oxopalmitoyl-CoA. (S)-3-Hydroxyhexadecanoyl-CoA + NAD+ <=> 3-Oxopalmitoyl-CoA + NADH + H+ (R04737, EC 1.1.1.35). Catalysed by 3-hydroxyacyl-CoA dehydrogenase / enoyl-CoA hydratase / 3-hydroxybutyryl-CoA epimerase: ONR75_23800, ONR75_29700, ONR75_31640; 3-hydroxyacyl-CoA dehydrogenase: ONR75_09510.
4) 3-Oxopalmitoyl-CoA <=> Tetradecanoyl-CoA + Acetyl-CoA. Tetradecanoyl-CoA + Acetyl-CoA <=> CoA + 3-Oxopalmitoyl-CoA (R03991, EC 2.3.1.16). Catalysed by acetyl-CoA acyltransferase: ONR75_09520, ONR75_28480.
5) Tetradecanoyl-CoA => trans-Tetradec-2-enoyl-CoA. Tetradecanoyl-CoA + FAD <=> trans-Tetradec-2-enoyl-CoA + FADH2 (R03990, EC 1.3.8.7). Catalysed by acyl-CoA dehydrogenase: ONR75_04565, ONR75_04570, ONR75_07810, ONR75_13995, ONR75_19045, ONR75_20865, ONR75_28235, ONR75_29755.
6) trans-Tetradec-2-enoyl-CoA <=> (S)-3-Hydroxytetradecanoyl-CoA. (S)-3-Hydroxytetradecanoyl-CoA <=> trans-Tetradec-2-enoyl-CoA + H2O (R04740, EC 4.2.1.17). Catalysed by 3-hydroxyacyl-CoA dehydrogenase / enoyl-CoA hydratase / 3-hydroxybutyryl-CoA epimerase: ONR75_23800, ONR75_29700, ONR75_31640.
7) (S)-3-Hydroxytetradecanoyl-CoA <=> 3-Oxotetradecanoyl-CoA. (S)-3-Hydroxytetradecanoyl-CoA + NAD+ <=> 3-Oxotetradecanoyl-CoA + NADH (R04739, EC 1.1.1.35). Catalysed by 3-hydroxyacyl-CoA dehydrogenase / enoyl-CoA hydratase / 3-hydroxybutyryl-CoA epimerase: ONR75_23800, ONR75_29700, ONR75_31640; 3-hydroxyacyl-CoA dehydrogenase: ONR75_09510.
8) 3-Oxotetradecanoyl-CoA <=> Lauroyl-CoA + Acetyl-CoA. Lauroyl-CoA + Acetyl-CoA <=> CoA + 3-Oxotetradecanoyl-CoA (R03858, EC 2.3.1.16). Catalysed by acetyl-CoA acyltransferase: ONR75_09520, ONR75_28480.
9) Lauroyl-CoA => 2-trans-Dodecenoyl-CoA. Lauroyl-CoA + FAD <=> 2-trans-Dodecenoyl-CoA + FADH2 (R03857, EC 1.3.8.7). Catalysed by acyl-CoA dehydrogenase: ONR75_04565, ONR75_04570, ONR75_07810, ONR75_13995, ONR75_19045, ONR75_20865, ONR75_28235, ONR75_29755.
10) 2-trans-Dodecenoyl-CoA <=> (S)-3-Hydroxydodecanoyl-CoA. (S)-3-Hydroxydodecanoyl-CoA <=> 2-trans-Dodecenoyl-CoA + H2O (R04170, EC 4.2.1.17). Catalysed by 3-hydroxyacyl-CoA dehydrogenase / enoyl-CoA hydratase / 3-hydroxybutyryl-CoA epimerase: ONR75_23800, ONR75_29700, ONR75_31640.
11) (S)-3-Hydroxydodecanoyl-CoA <=> 3-Oxododecanoyl-CoA. (S)-3-Hydroxydodecanoyl-CoA + NAD+ <=> 3-Oxododecanoyl-CoA + NADH + H+ (R04741, EC 1.1.1.35). Catalysed by 3-hydroxyacyl-CoA dehydrogenase / enoyl-CoA hydratase / 3-hydroxybutyryl-CoA epimerase: ONR75_23800, ONR75_29700, ONR75_31640; 3-hydroxyacyl-CoA dehydrogenase: ONR75_09510.
12) 3-Oxododecanoyl-CoA <=> Decanoyl-CoA + Acetyl-CoA. Decanoyl-CoA + Acetyl-CoA <=> CoA + 3-Oxododecanoyl-CoA (R04742, EC 2.3.1.16). Catalysed by acetyl-CoA acyltransferase: ONR75_09520, ONR75_28480.
13) Decanoyl-CoA => trans-Dec-2-enoyl-CoA. Decanoyl-CoA + FAD <=> trans-Dec-2-enoyl-CoA + FADH2 (R04754, EC 1.3.8.7). Catalysed by acyl-CoA dehydrogenase: ONR75_04565, ONR75_04570, ONR75_07810, ONR75_13995, ONR75_19045, ONR75_20865, ONR75_28235, ONR75_29755.
14) trans-Dec-2-enoyl-CoA <=> (S)-Hydroxydecanoyl-CoA. (S)-Hydroxydecanoyl-CoA <=> trans-Dec-2-enoyl-CoA + H2O (R04744, EC 4.2.1.17). Catalysed by 3-hydroxyacyl-CoA dehydrogenase / enoyl-CoA hydratase / 3-hydroxybutyryl-CoA epimerase: ONR75_23800, ONR75_29700, ONR75_31640.
15) (S)-Hydroxydecanoyl-CoA <=> 3-Oxodecanoyl-CoA. (S)-Hydroxydecanoyl-CoA + NAD+ <=> 3-Oxodecanoyl-CoA + NADH + H+ (R04743, EC 1.1.1.35). Catalysed by 3-hydroxyacyl-CoA dehydrogenase: ONR75_09510.
16) 3-Oxodecanoyl-CoA <=> Octanoyl-CoA + Acetyl-CoA. Octanoyl-CoA + Acetyl-CoA <=> CoA + 3-Oxodecanoyl-CoA (R03778, EC 2.3.1.16). Catalysed by acetyl-CoA acyltransferase: ONR75_09520, ONR75_28480.
17) Octanoyl-CoA => trans-Oct-2-enoyl-CoA. Octanoyl-CoA + FAD <=> trans-Oct-2-enoyl-CoA + FADH2 (R03777, EC 1.3.8.7). Catalysed by acyl-CoA dehydrogenase: ONR75_04565, ONR75_04570, ONR75_07810, ONR75_13995, ONR75_19045, ONR75_20865, ONR75_28235, ONR75_29755.
18) trans-Oct-2-enoyl-CoA <=> (S)-3-Hydroxyoctanoyl-CoA. (S)-3-Hydroxyoctanoyl-CoA <=> trans-Oct-2-enoyl-CoA + H2O (R04746, EC 4.2.1.17). Catalysed by 3-hydroxyacyl-CoA dehydrogenase / enoyl-CoA hydratase / 3-hydroxybutyryl-CoA epimerase: ONR75_23800, ONR75_29700, ONR75_31640.
19) (S)-3-Hydroxyoctanoyl-CoA <=> 3-Oxooctanoyl-CoA. (S)-3-Hydroxyoctanoyl-CoA + NAD+ <=> 3-Oxooctanoyl-CoA + NADH + H+ (R04745, EC 1.1.1.35). Catalysed by 3-hydroxyacyl-CoA dehydrogenase / enoyl-CoA hydratase / 3-hydroxybutyryl-CoA epimerase: ONR75_23800, ONR75_29700, ONR75_31640; 3-hydroxyacyl-CoA dehydrogenase: ONR75_09510.
20) 3-Oxooctanoyl-CoA <=> Hexanoyl-CoA + Acetyl-CoA. Hexanoyl-CoA + Acetyl-CoA <=> CoA + 3-Oxooctanoyl-CoA (R04747, EC 2.3.1.16). Catalysed by acetyl-CoA acyltransferase: ONR75_09520, ONR75_28480.
21) Hexanoyl-CoA => trans-Hex-2-enoyl-CoA. Hexanoyl-CoA + FAD <=> trans-Hex-2-enoyl-CoA + FADH2 (R04751, EC 1.3.8.7). Catalysed by acyl-CoA dehydrogenase: ONR75_04565, ONR75_04570, ONR75_07810, ONR75_13995, ONR75_19045, ONR75_20865, ONR75_28235, ONR75_29755.
22) trans-Hex-2-enoyl-CoA <=> (S)-Hydroxyhexanoyl-CoA. (S)-Hydroxyhexanoyl-CoA <=> trans-Hex-2-enoyl-CoA + H2O (R04749, EC 4.2.1.17). Catalysed by 3-hydroxyacyl-CoA dehydrogenase / enoyl-CoA hydratase / 3-hydroxybutyryl-CoA epimerase: ONR75_23800, ONR75_29700, ONR75_31640.
23) (S)-Hydroxyhexanoyl-CoA <=> 3-Oxohexanoyl-CoA. (S)-Hydroxyhexanoyl-CoA + NAD+ <=> 3-Oxohexanoyl-CoA + NADH + H+ (R04748, EC 1.1.1.35). Catalysed by 3-hydroxyacyl-CoA dehydrogenase / enoyl-CoA hydratase / 3-hydroxybutyryl-CoA epimerase: ONR75_23800, ONR75_29700, ONR75_31640; 3-hydroxyacyl-CoA dehydrogenase: ONR75_09510.
24) 3-Oxohexanoyl-CoA <=> Butanoyl-CoA + Acetyl-CoA. Acetyl-CoA + Butanoyl-CoA <=> CoA + 3-Oxohexanoyl-CoA (R01177, EC 2.3.1.16, 2.3.1.9). Catalysed by acetyl-CoA C-acetyltransferase: ONR75_14495, ONR75_20885, ONR75_23705, ONR75_23805, ONR75_25985, ONR75_29705, ONR75_31650; acetyl-CoA acyltransferase: ONR75_09520, ONR75_28480.
25) Butanoyl-CoA => Crotonoyl-CoA. Butanoyl-CoA + FAD <=> FADH2 + Crotonoyl-CoA (R01175, EC 1.3.8.7). Catalysed by acyl-CoA dehydrogenase: ONR75_04565, ONR75_04570, ONR75_07810, ONR75_13995, ONR75_19045, ONR75_20865, ONR75_28235, ONR75_29755.
26) Crotonoyl-CoA <=> (S)-3-Hydroxybutanoyl-CoA. (S)-3-Hydroxybutanoyl-CoA <=> Crotonoyl-CoA + H2O (R03026, EC 4.2.1.17). Catalysed by 3-hydroxyacyl-CoA dehydrogenase / enoyl-CoA hydratase / 3-hydroxybutyryl-CoA epimerase: ONR75_23800, ONR75_29700, ONR75_31640.
27) (S)-3-Hydroxybutanoyl-CoA <=> Acetoacetyl-CoA. (S)-3-Hydroxybutanoyl-CoA + NAD+ <=> Acetoacetyl-CoA + NADH + H+ (R01975, EC 1.1.1.35). Catalysed by 3-hydroxyacyl-CoA dehydrogenase / enoyl-CoA hydratase / 3-hydroxybutyryl-CoA epimerase: ONR75_23800, ONR75_29700, ONR75_31640; 3-hydroxyacyl-CoA dehydrogenase: ONR75_09510.
28) Acetoacetyl-CoA <=> Acetyl-CoA. 2 Acetyl-CoA <=> CoA + Acetoacetyl-CoA (R00238, EC 2.3.1.16, 2.3.1.9). Catalysed by acetyl-CoA C-acetyltransferase: ONR75_14495, ONR75_20885, ONR75_23705, ONR75_23805, ONR75_25985, ONR75_29705, ONR75_31650; acetyl-CoA acyltransferase: ONR75_09520, ONR75_28480.

Further reactions:
- Hexadecanoic acid <=> Palmitoyl-CoA. ATP + Hexadecanoic acid + CoA <=> AMP + Palmitoyl-CoA + Diphosphate (R01280, EC 6.2.1.3). Catalysed by long-chain-fatty-acid---CoA ligase: ONR75_05180, ONR75_14520, ONR75_14695, ONR75_20880, ONR75_23110, ONR75_23790.
- (S)-3-Hydroxybutanoyl-CoA <=> (R)-3-Hydroxybutanoyl-CoA (R03276, EC 5.1.2.3). Catalysed by 3-hydroxyacyl-CoA dehydrogenase / enoyl-CoA hydratase / 3-hydroxybutyryl-CoA epimerase: ONR75_23800, ONR75_29700, ONR75_31640.
- Glutaryl-CoA => Crotonoyl-CoA. Glutaryl-CoA + FAD <=> FADH2 + Crotonoyl-CoA + CO2 (R02487, EC 1.3.8.6). Catalysed by glutaryl-CoA dehydrogenase: ONR75_08055.
- Primary alcohol <=> Aldehyde. Primary alcohol + NAD+ <=> Aldehyde + NADH + H+ (R00623, EC 1.1.1.1). Catalysed by S-(hydroxymethyl)glutathione dehydrogenase / alcohol dehydrogenase: ONR75_08475, ONR75_25455; alcohol dehydrogenase, propanol-preferring: ONR75_00180, ONR75_11600, ONR75_20220, ONR75_22645.
- Aldehyde <=> Fatty acid. Aldehyde + NAD+ + H2O <=> Fatty acid + NADH + H+ (R00631, EC 1.2.1.3). Catalysed by aldehyde dehydrogenase (NAD+): ONR75_11780, ONR75_16005.
- Fatty acid => alpha-Hydroxy fatty acid. [Reduced NADPH---hemoprotein reductase] + Fatty acid + Oxygen <=> alpha-Hydroxy fatty acid + [Oxidized NADPH---hemoprotein reductase] + H2O (R04121, EC 1.14.14.1). Catalysed by cytochrome P450 / NADPH-cytochrome P450 reductase: ONR75_11945.
- Oxidized rubredoxin => Reduced rubredoxin. 2 Reduced rubredoxin + NAD+ + H+ <=> 2 Oxidized rubredoxin + NADH (R02000, EC 1.18.1.3). Catalysed by 3-phenylpropionate/trans-cinnamate dioxygenase ferredoxin reductase component: ONR75_08535, ONR75_09155.

Modules complete in this genome:
- beta-Oxidation, acyl-CoA synthesis (M00086)
- beta-Oxidation (M00087)
